One subsystem of Path2Models BMID000000142715, a genome-scale metabolic model of Desulfitobacterium dehalogenans (strain ATCC 51507 / DSM 9161 / JW/IU-DC1): 9 reactions and 6 genes.
The model assigns no subsystems; reactions are grouped by the KEGG pathway of their KEGG reaction, so a group may be only a fragment of its pathway. Arrows are two-way because the pipeline did not curate directions.

- acetate + L-cysteine zwitterion <=> O-acetyl-L-serine zwitterion + hydrogen sulfide in the intracellular. O3-acetyl-L-serine:hydrogen-sulfide 2-amino-2-carboxyethyltransferase (EC 2.5.1.47, 2.5.1.49, 2.5.1.65, 4.2.99.8), encoded by Desde_1037.
- CoA + O-acetyl-L-serine zwitterion <=> acetyl-CoA(4-) + L-serine in the intracellular. acetyl-CoA:L-serine O-acetyltransferase (EC 2.3.1.30), encoded by Desde_0400.
- CoA + O-succinyl-L-homoserinate(1-) <=> L-homoserine zwitterion + succinyl-CoA(5-) in the intracellular. Succinyl-CoA:L-homoserine O-succinyltransferase (EC 2.3.1.46), encoded by Desde_3934.
- H(+) + thioredoxin disulfide + adenosine 3',5'-bisphosphate + HSO(3)(-) <=> thioredoxin + 3'-phosphoadenosine-5'-phosphosulfate in the intracellular. adenosine 3',5'-bisphosphate,sulfite:oxidized-thioredoxin oxidoreductase (3'-phosphoadenosine-5'-phosphosulfate -forming) (EC 1.8.4.8), encoded by Desde_3489.
- H(+) + 3'-phosphoadenosine-5'-phosphosulfate + ADP <=> adenosine 5'-phosphosulfate + ATP in the intracellular. ATP:adenylylsulfate 3'-phosphotransferase (EC 2.7.1.25), encoded by Desde_3487.
- H(+) + ATP + sulfate <=> diphosphate(3-) + adenosine 5'-phosphosulfate in the intracellular. ATP:sulfate adenylyltransferase (EC 2.7.7.4), encoded by Desde_3487 or Desde_3488.
- H2O + 3'-phosphoadenosine-5'-phosphosulfate <=> adenosine 5'-phosphosulfate + phosphate in the intracellular. 3'-Phospho-5'-adenylyl sulfate 3'-phosphohydrolase (EC 3.1.3.7), encoded by Desde_3487.
- H(+) + sulfate + ADP <=> adenosine 5'-phosphosulfate + phosphate in the intracellular. ADP:sulfate adenylyltransferase (EC 2.7.7.5), encoded by Desde_3487 or Desde_3488.
- H2O + adenosine 5'-phosphosulfate <=> 2 H(+) + AMP + sulfate in the intracellular. Adenylylsulfate sulfohydrolase (EC 3.6.2.1), encoded by Desde_3487 or Desde_3488.

Subsystem: Sulfur metabolism